Phenylalanine, tyrosine and tryptophan biosynthesis in Scheffersomyces stipitis
Subsystem of Pichia stipitis (ModelSEED/ModelSEEDDatabase), a genome-scale metabolic model of Scheffersomyces stipitis. It holds 16 reactions.

1. Phosphoenolpyruvate:D-erythrose-4-phosphate
   H2O + Phosphoenolpyruvate + D-Erythrose 4-phosphate -> Orthophosphate + 2-Dehydro-3-deoxy-D-arabino-heptonate 7-phosphate  (c)

2. 2-Dehydro-3-deoxy-D-arabino-heptonate 7-phosphate phosphate-lyase
   2-Dehydro-3-deoxy-D-arabino-heptonate 7-phosphate -> Orthophosphate + 3-Dehydroquinate  (c)

3. 3-Dehydroquinate hydro-lyase
   3-Dehydroquinate -> H2O + 3-Dehydroshikimate  (c)

4. Shikimate:NADP+ 3-oxidoreductase
   H+ + NADPH + 3-Dehydroshikimate -> NADP+ + Shikimate  (c)

5. ATP:shikimate 3-phosphotransferase
   ATP + Shikimate -> ADP + Shikimate 3-phosphate  (c)

6. Phosphoenolpyruvate:3-phosphoshikimate
   Phosphoenolpyruvate + Shikimate 3-phosphate -> Orthophosphate + 5-O-(1-Carboxyvinyl)-3-phosphoshikimate  (c)

7. 5-O-(1-Carboxyvinyl)-3-phosphoshikimate phosphate-lyase
   5-O-(1-Carboxyvinyl)-3-phosphoshikimate -> Orthophosphate + Chorismate  (c)

8. chorismate pyruvate-lyase (amino-accepting; anthranilate-forming)
   L-Glutamine + Chorismate -> Pyruvate + L-Glutamate + Anthranilate  (c)

9. L-Phenylalanine:2-oxoglutarate aminotransferase
   L-Glutamate + Phenylpyruvate <-> 2-Oxoglutarate + L-Phenylalanine  (c)

10. L-Tyrosine:2-oxoglutarate aminotransferase
   L-Glutamate + 3-(4-Hydroxyphenyl)pyruvate <-> 2-Oxoglutarate + L-Tyrosine  (c)

11. N-(5-Phospho-D-ribosyl)anthranilate:pyrophosphate
   5-Phospho-alpha-D-ribose 1-diphosphate + Anthranilate -> Diphosphate + N-(5-Phospho-D-ribosyl)anthranilate  (c)

12. N-(5-Phospho-beta-D-ribosyl)anthranilate ketol-isomerase
   N-(5-Phospho-D-ribosyl)anthranilate -> 1-(2-Carboxyphenylamino)-1-deoxy-D-ribulose 5-phosphate  (c)

13. 1-(2-Carboxyphenylamino)-1-deoxy-D-ribulose-5-phosphate
   1-(2-Carboxyphenylamino)-1-deoxy-D-ribulose 5-phosphate -> H2O + CO2 + Indoleglycerol phosphate  (c)

14. Chorismate pyruvatemutase
   Chorismate -> Prephenate  (c)

15. Prephenate:NADP+ oxidoreductase(decarboxylating)
   NADP+ + Prephenate -> H+ + CO2 + NADPH + 3-(4-Hydroxyphenyl)pyruvate  (c)

16. prephenate hydro-lyase (decarboxylating; phenylpyruvate-forming)
   Prephenate -> H2O + CO2 + Phenylpyruvate  (c)